One subsystem of iCH360red (marco-corrao/iCH360), a genome-scale metabolic model of Escherichia coli str. K-12 substr. MG1655: 18 reactions and 13 genes.
The model file names no subsystems; reactions are grouped by the subsystem or pathway that their identifiers have in BiGG, VMH, KEGG or MetaCyc, so a group may be only a fragment of its pathway.

reaction | equation | compartment | EC | gene rule | PMID
Ribonucleoside-diphosphate reductase (ADP) | ADP + Reduced thioredoxin → DADP + H2O + Oxidized thioredoxin | cytosol | 1.17.4.1 | nrdA and nrdB and (trxA or trxC) | -
Nucleoside-diphosphate kinase (ATP:dADP) | ATP + DADP ⇌ ADP + DATP | cytosol | 2.7.4.6 | ndk or adk | -
Ribonucleoside-diphosphate reductase (UDP) | Reduced thioredoxin + UDP → DUDP + H2O + Oxidized thioredoxin | cytosol | 1.17.4.1 | nrdA and nrdB and (trxA or trxC) | -
Nucleoside-diphosphate kinase (ATP:dUDP) | ATP + DUDP ⇌ ADP + DUTP | cytosol | 2.7.4.6 | ndk or adk | -
DUTP diphosphatase | DUTP + H2O → DUMP + H+ + Diphosphate | cytosol | 3.6.1.-, 3.6.1.23, 3.6.1.9 | nudI or dut | -
Thymidylate synthase | DUMP + 5,10-Methylenetetrahydrofolate → 7,8-Dihydrofolate + DTMP | cytosol | 2.1.1.45 | thyA | -
DTMP kinase | ATP + DTMP ⇌ ADP + DTDP | cytosol | 2.7.4.13, 2.7.4.12, 2.7.4.9 | tmk | -
Nucleoside-diphosphate kinase (ATP:dTDP) | ATP + DTDP ⇌ ADP + DTTP | cytosol | 2.7.4.6 | adk or ndk | -
UMP kinase | ATP + UMP ⇌ ADP + UDP | cytosol | 2.7.4.4, 2.7.4.22, 2.7.4.14 | pyrH | -
Adenylate kinase | AMP + ATP ⇌ 2 ADP | cytosol | 2.7.4.3 | adk | -
Nucleoside-diphosphate kinase (ATP:UDP) | ATP + UDP ⇌ ADP + UTP | cytosol | 2.7.4.6 | adk or ndk | -
Nucleoside-diphosphate kinase (ATP:GDP) | ATP + GDP ⇌ ADP + GTP | cytosol | 2.7.4.6 | adk or ndk | -
Guanylate kinase (GMP:ATP) | ATP + GMP ⇌ ADP + GDP | cytosol | 2.7.4.8 | gmk | -
Ribonucleoside-diphosphate reductase (GDP) | GDP + Reduced thioredoxin → DGDP + H2O + Oxidized thioredoxin | cytosol | 1.17.4.1 | nrdA and nrdB and (trxA or trxC) | -
Nucleoside-diphosphate kinase (ATP:dGDP) | ATP + DGDP ⇌ ADP + DGTP | cytosol | 2.7.4.6 | adk or ndk | -
Nucleoside-triphosphatase (CTP) | CTP + H2O → CDP + H+ + Phosphate | cytosol | 3.6.1.5, 3.6.1.15 | rsgA | -
Ribonucleoside-diphosphate reductase (CDP) | CDP + Reduced thioredoxin → DCDP + H2O + Oxidized thioredoxin | cytosol | 1.17.4.1 | nrdA and nrdB and (trxA or trxC) | -
Nucleoside-diphosphate kinase (ATP:dCDP) | ATP + DCDP ⇌ ADP + DCTP | cytosol | 2.7.4.6 | adk or ndk | -

Genes: adk, ndk, nrdA, nrdB, trxA, trxC, thyA, pyrH, tmk, gmk, nudI, dut, rsgA

Subsystem: Nucleotide Salvage Pathway